Nitrogen metabolism in Corynebacterium diphtheriae (strain INCA 402)
Subsystem of Path2Models BMID000000141834, a genome-scale metabolic model of Corynebacterium diphtheriae (strain INCA 402). It holds 18 reactions and 20 genes.
The model assigns no subsystems; reactions are grouped by the KEGG pathway of their KEGG reaction, so a group may be only a fragment of its pathway. Arrows are two-way because the pipeline did not curate directions.

reaction | equation | compartment | EC | gene rule | PMID
MNXR32767_i: L-Glutamate:ammonia ligase (ADP-forming) | H(+) + L-glutamine zwitterion + ADP + phosphate ⇌ NH4(+) + ATP + L-glutamate | intracellular | 6.3.1.2 | CDB402_1547 or CDB402_1560 or MetaCyc_GI1X_1577_MONOMER or MetaCyc_GI1X_1590_MONOMER | -
MNXR33333_i: L-Glutamate:NADP+ oxidoreductase (deaminating) | H2O + NADP(+) + L-glutamate ⇌ H(+) + NH4(+) + 2-oxoglutarate + NADPH | intracellular | 1.4.1.13, 1.4.1.2, 1.4.1.3, 1.4.1.4 | CDB402_1452 or MetaCyc_GI1X_1483_MONOMER | -
MNXR32818_i: L-glutamate:NAD+ oxidoreductase (deaminating) | H2O + NAD(+) + L-glutamate ⇌ H(+) + NADH(2-) + NH4(+) + 2-oxoglutarate | intracellular | 1.4.1.2, 1.4.1.3, 1.4.1.4 | CDB402_1452 | -
MNXR31608_i: L-glutamate:NAD+ oxidoreductase (transaminating) | H(+) + NADH(2-) + 2-oxoglutarate + L-glutamine zwitterion ⇌ NAD(+) + 2 L-glutamate | intracellular | 1.4.1.14 | CDB402_1452 or CDB402_1533 | -
MNXR31609_i: L-Glutamate:NADP+ oxidoreductase (transaminating) | H(+) + 2-oxoglutarate + L-glutamine zwitterion + NADPH ⇌ NADP(+) + 2 L-glutamate | intracellular | 1.4.1.13 | CDB402_1452 or CDB402_1533 | -
MNXR6576_i: nitrite:NADP+ oxidoreductase | H(+) + nitrate + NADPH ⇌ nitrite + H2O + NADP(+) | intracellular | 1.7.1.1, 1.7.1.2, 1.7.1.3 | CDB402_0409 or CDB402_0410 or CDB402_0411 or CDB402_0412 | -
MNXR9366_i: nitrous-oxide:NADP+ oxidoreductase | H2O + NADP(+) + dinitrogen oxide ⇌ H(+) + 2 nitric oxide + NADPH | intracellular | 1.7.1.14, 1.7.2.5 | CDB402_2096 or MetaCyc_GI1X_2147_MONOMER | -
MNXR14661_i: nitric-oxide:ferricytochrome-c oxidoreductase | H2O + nitric oxide + ferricytochrome c ⇌ H(+) + nitrite + ferrocytochrome c | intracellular | 1.7.2.1 | CDB402_1742 | -
MNXR14561_i: nitrous-oxide:ferricytochrome-c oxidoreductase | H2O + 2 ferricytochrome c + dinitrogen oxide ⇌ 2 H(+) + 2 nitric oxide + 2 ferrocytochrome c | intracellular | 1.7.2.5 | CDB402_2096 | -
MNXR59187_i: nitric-oxide:oxidized azurin oxidoreductase | H2O + nitric oxide + an oxidized azurin ⇌ H(+) + nitrite + a reduced azurin | intracellular | 1.7.2.1 | CDB402_1742 | -
MNXR56726_i: nitrite:acceptor oxidoreductase | nitrite + H2O + an oxidized electron acceptor ⇌ nitrate + AH2 | intracellular | 1.7.99.4 | CDB402_0409 or CDB402_0410 or CDB402_0411 or CDB402_0412 or MetaCyc_GI1X_426_MONOMER or MetaCyc_GI1X_427_MONOMER or MetaCyc_GI1X_428_MONOMER or MetaCyc_GI1X_429_MONOMER | -
MNXR7602_i: nitrite:ferredoxin oxidoreductase | nitrite + 2 oxidized ferredoxin + H2O ⇌ 2 reduced ferredoxin + nitrate | intracellular | 1.7.7.2 | CDB402_0409 or CDB402_0410 or CDB402_0411 or CDB402_0412 | -
MNXR56267_i: reduced ferredoxin:dinitrogen oxidoreductase (ATP-hydrolysing) | 8 H(+) + 8 reduced ferredoxin + 16 H2O + 16 ATP + dinitrogen ⇌ 2 NH4(+) + 8 oxidized ferredoxin + 16 ADP + 16 phosphate + H2 | intracellular | 1.18.6.1 | MetaCyc_GI1X_2207_MONOMER | -
MNXR19023_i: R09809 | H2O + dinitrogen oxide ⇌ NH4(+) + nitric oxide | intracellular | 1.7.1.14 | CDB402_2096 | -
MNXR3817_i: nitrous-oxide:NAD+ oxidoreductase | H2O + dinitrogen oxide + NAD(+) ⇌ H(+) + NADH(2-) + 2 nitric oxide | intracellular | 1.7.1.14, 1.7.2.5, 1.7.99.7 | CDB402_2096 | -
MNXR10236_i: nitrite:NAD+ oxidoreductase | H(+) + NADH(2-) + nitrate ⇌ nitrite + H2O + NAD(+) | intracellular | 1.17.3.2, 1.7.1.1, 1.7.1.2 | CDB402_0409 or CDB402_0410 or CDB402_0411 or CDB402_0412 | -
MNXR19022_i: R09808 | dinitrogen oxide + dinitrogen ⇌ hydrogen azide + nitric oxide | intracellular | 1.7.1.14 | CDB402_2096 | -
MNXR2856_i: carbonate hydro-lyase (carbon-dioxide-forming) | H(+) + bicarbonate ⇌ CO(2) + H2O | intracellular | 1.6.5.4, 4.2.1.1 | CDB402_1825 | -